akk_GCF_018847155.1 (Zhangjyfree/fast-mic-manuscript): L-arginine degradation IV (arginine decarboxylase/agmatine deiminase pathway)
Organism: an organism or community that the file does not name
3 reactions and 3 genes.

reaction | equation | compartment | EC | gene rule | PMID
rxn00405_c0: L-arginine carboxy-lyase (agmatine-forming) | H+ + L-Arginine → CO2 + Agmatine | cytosol | 4.1.1.19 | NZ_CP072024_1_1844 | -
rxn01029_c0: Agmatine iminohydrolase | H2O + Agmatine → NH3 + N-Carbamoylputrescine | cytosol | 3.5.3.12 | NZ_CP072024_1_173 | -
rxn00853_c0: N-Carbamoylputrescine amidohydrolase | H2O + 2 H+ + N-Carbamoylputrescine → CO2 + NH3 + Putrescine | cytosol | 3.5.1.53 | NZ_CP072024_1_173 or NZ_CP072024_1_2305 | -

Genes: NZ_CP072024_1_1844, NZ_CP072024_1_173, NZ_CP072024_1_2305